One subsystem of 1033739.3 (emmamglass/ProbioticsAndWomensHealth), a genome-scale metabolic model of Kurthia massiliensis: 20 reactions and 9 genes.
The model file names no subsystems; reactions are grouped by the subsystem or pathway that their identifiers have in BiGG, VMH, KEGG or MetaCyc, so a group may be only a fragment of its pathway.
Gene identifiers with a prefix, such as kzo:NCTC404_01593, appear to be sequence matches in KEGG and can belong to other species.

1. 3-Hydroxyacyl-Coa Dehydrogenase (C16:0), EC 1.1.1.211, 1.1.1.35
   3-Oxopalmitoyl-CoA + NADH + H+ <=> NAD + (S)-3-Hydroxyhexadecanoyl-CoA  (cytosol)
   Genes: kzo:NCTC404_01593 or cbw:RR42_s3042

2. Enoyl-Coa Hydratase (C16:0), EC 4.2.1.17, 4.2.1.74
   (S)-3-Hydroxyhexadecanoyl-CoA <=> H2O + (2E)-Hexadecenoyl-CoA  (cytosol)
   Genes: kur:ASO14_933 or dex:HWD60_13890

3. 3-Hydroxyacyl-Coa Dehydrogenase (C10:0), EC 1.1.1.211, 1.1.1.35
   3-Oxodecanoyl-CoA + NADH + H+ <=> NAD + (S)-Hydroxydecanoyl-CoA  (cytosol)
   Genes: kzo:NCTC404_01593 or cbw:RR42_s3042

4. Enoyl-Coa Hydratase (C10:0), EC 4.2.1.17, 4.2.1.74
   (S)-Hydroxydecanoyl-CoA <=> H2O + (2E)-Decenoyl-CoA  (cytosol)
   Genes: kur:ASO14_933 or dex:HWD60_13890

5. 3-Hydroxyacyl-Coa Dehydrogenase (C12:0), EC 1.1.1.211, 1.1.1.35
   3-Oxododecanoyl-CoA + NADH + H+ <=> NAD + (S)-3-Hydroxydodecanoyl-CoA  (cytosol)
   Genes: kzo:NCTC404_01593 or cbw:RR42_s3042

6. Enoyl-Coa Hydratase (C12:0), EC 4.2.1.17, 4.2.1.74
   (S)-3-Hydroxydodecanoyl-CoA <=> H2O + (2E)-Dodecenoyl-CoA  (cytosol)
   Genes: kur:ASO14_933 or dex:HWD60_13890

7. 3-Hydroxyacyl-Coa Dehydrogenase (C14:0), EC 1.1.1.211, 1.1.1.35
   3-Oxotetradecanoyl-CoA + NADH + H+ <=> NAD + (S)-3-Hydroxytetradecanoyl-CoA  (cytosol)
   Genes: kzo:NCTC404_01593 or cbw:RR42_s3042

8. Enoyl-Coa Hydratase (C14:0), EC 4.2.1.17, 4.2.1.74
   (S)-3-Hydroxytetradecanoyl-CoA <=> H2O + (2E)-Tetradecenoyl-CoA  (cytosol)
   Genes: kur:ASO14_933 or dex:HWD60_13890

9. 3-ketoacyl-CoA thiolase, EC 2.3.1.16
   CoA + 3-Oxododecanoyl-CoA <=> Acetyl-CoA + Decanoyl-CoA  (cytosol)
   Genes: kur:ASO14_670 or siv:SSIL_2633

10. Acetyl-Coa C-Acyltransferase, Putative / 3-Ketoacyl-Coa Thiolase, Putative, EC 2.3.1.16, 2.3.1.9
   Acetyl-CoA + Butyryl-CoA <=> 3-Oxohexanoyl-CoA + CoA  (cytosol)
   Genes: anx:ACH33_01475 or kzo:NCTC404_00488 or kur:ASO14_670 or siv:SSIL_2633

11. 3-Hydroxyacyl-Coa Dehydrogenase (C6:0), EC 1.1.1.211, 1.1.1.35
   NADH + H+ + 3-Oxohexanoyl-CoA <=> (S)-Hydroxyhexanoyl-CoA + NAD  (cytosol)
   Genes: kzo:NCTC404_01593 or cbw:RR42_s3042

12. Enoyl-Coa Hydratase (C6:0), EC 4.2.1.-, 4.2.1.17, 4.2.1.74
   (S)-Hydroxyhexanoyl-CoA <=> H2O + (2E)-Hexenoyl-CoA  (cytosol)
   Genes: dex:HWD60_13890

13. 3-ketoacyl-CoA thiolase, EC 2.3.1.155, 2.3.1.16
   CoA + 3-Oxopalmitoyl-CoA <=> Acetyl-CoA + Myristoyl-CoA  (cytosol)
   Genes: kur:ASO14_670 or siv:SSIL_2633

14. Acetyl-Coa C-Acyltransferase, Putative / 3-Ketoacyl-Coa Thiolase, Putative, EC 2.3.1.16
   Acetyl-CoA + Hexanoyl-CoA <=> CoA + 3-Oxooctanoyl-CoA  (cytosol)
   Genes: kur:ASO14_670 or siv:SSIL_2633

15. 3-Hydroxyacyl-Coa Dehydrogenase (C8:0), EC 1.1.1.211, 1.1.1.35
   3-Oxooctanoyl-CoA + NADH + H+ <=> NAD + (S)-Hydroxyoctanoyl-CoA  (cytosol)
   Genes: kzo:NCTC404_01593 or cbw:RR42_s3042

16. Enoyl-Coa Hydratase (C8:0), EC 4.2.1.17, 4.2.1.74
   (S)-Hydroxyoctanoyl-CoA <=> H2O + (2E)-Octenoyl-CoA  (cytosol)
   Genes: kur:ASO14_933 or dex:HWD60_13890

17. 3-ketoacyl-CoA thiolase, EC 2.3.1.16
   CoA + 3-Oxotetradecanoyl-CoA <=> Acetyl-CoA + Lauroyl-CoA  (cytosol)
   Genes: kur:ASO14_670 or siv:SSIL_2633

18. 3-ketoacyl-CoA thiolase, EC 2.3.1.16
   CoA + 3-Oxodecanoyl-CoA <=> Acetyl-CoA + Octanoyl-CoA  (cytosol)
   Genes: kur:ASO14_670 or siv:SSIL_2633

19. (3S)-3-Hydroxyacyl-CoA hydro-lyase, EC 4.2.1.-, 4.2.1.134, 4.2.1.17
   (S)-3-Hydroxyacyl-CoA <=> trans-2-Enoyl-CoA + H2O  (cytosol)
   Genes: dex:HWD60_13890

20. Palmitoyl-Coa Deacylase, EC 3.1.2.2, 3.1.2.22
   H2O + Palmitoyl-CoA => CoA + H+ + Palmitate  (cytosol)
   Genes: cya:CYA_2852

Genes: kur:ASO14_933, dex:HWD60_13890, anx:ACH33_01475, kzo:NCTC404_00488, kur:ASO14_670, siv:SSIL_2633, kzo:NCTC404_01593, cbw:RR42_s3042, cya:CYA_2852

Subsystem: Fatty acid elongation